A KEGG organism pathway
Organism: Enterobacter ludwigii EcWSU1 (Prokaryotes > Bacteria > Enterobacteria > Enterobacter) (part 7 of 10)
Projected from a reference pathway through KEGG orthologs, so not all of it need apply to this organism.

Further reactions
* 3-Oxopropanoate <=> beta-Alanine. beta-Alanine + 2-Oxoglutarate <=> 3-Oxopropanoate + L-Glutamate (R00908, EC 2.6.1.19). Catalysed by 4-aminobutyrate aminotransferase: puuE.
* Propanoyl-CoA <=> Propanoyl phosphate. Propanoyl-CoA + Orthophosphate <=> Propanoyl phosphate + CoA (R00921, EC 2.3.1.8). Catalysed by phosphate acetyltransferase: pta.
* Propanoyl-CoA <=> 2-Methylacetoacetyl-CoA. Propanoyl-CoA + Acetyl-CoA <=> CoA + 2-Methylacetoacetyl-CoA (R00927, EC 2.3.1.16). Catalysed by acetyl-CoA acyltransferase: fadI, fadA.
* 2,5-Dichloro-4-oxohex-2-enedioate <=> 2,5-Dichloro-carboxymethylenebut-2-en-4-olide. 2,5-Dichloro-carboxymethylenebut-2-en-4-olide + H2O <=> 2,5-Dichloro-4-oxohex-2-enedioate (R06835, EC 3.1.1.45). Catalysed by carboxymethylenebutenolidase: ysgA (EcWSU1_04350).
* Fumarate <=> L-Aspartate. L-Aspartate <=> Fumarate + Ammonia (R00490, EC 4.3.1.1). Catalysed by aspartate ammonia-lyase: aspA (EcWSU1_00340).
* L-Glutamate <=> L-Glutamine. L-Glutamine + H2O <=> L-Glutamate + Ammonia (R00256, EC 3.5.1.2, 6.3.5.5). Catalysed by glutaminase: glsA (EcWSU1_02184); carbamoyl-phosphate synthase large subunit: carB; carbamoyl-phosphate synthase small subunit: carA.
* 2-Oxoglutaramate <=> 2-Oxoglutarate. 2-Oxoglutaramate + H2O <=> 2-Oxoglutarate + Ammonia (R00269, EC 3.5.1.3). Catalysed by omega-amidase: yafV (EcWSU1_00834).
* L-Glutamate <=> D-Glutamate (R00260, EC 5.1.1.3). Catalysed by glutamate racemase: murI (EcWSU1_04404).
* 2-Oxoglutarate <=> L-Glutamate. 2 L-Glutamate + NADP+ <=> L-Glutamine + 2-Oxoglutarate + NADPH + H+ (R00114, EC 1.4.1.13). Catalysed by glutamate synthase (NADPH) large chain: gltB; glutamate synthase (NADPH) small chain: gltD.
* L-Glutamate <=> (S)-1-Pyrroline-5-carboxylate. (S)-1-Pyrroline-5-carboxylate + NAD+ + 2 H2O <=> L-Glutamate + NADH + H+ (R00707, EC 1.2.1.88). Catalysed by RHH-type transcriptional regulator, proline utilization regulon repressor / proline dehydrogenase / delta 1-pyrroline-5-carboxylate dehydrogenase: putA.
* 2-Hydroxy-3-oxopropanoate <=> 2-Dehydro-3-deoxy-D-glucarate. 2-Hydroxy-3-oxopropanoate + Pyruvate <=> 2-Dehydro-3-deoxy-D-glucarate (R03277, EC 4.1.2.20). Catalysed by 2-dehydro-3-deoxyglucarate aldolase: garL (EcWSU1_03934).
* Glyoxylate <=> Glycolate. Glycolate + NADP+ <=> Glyoxylate + NADPH + H+ (R00465, EC 1.1.1.79). Catalysed by glyoxylate/hydroxypyruvate/2-ketogluconate reductase: ghrB; glyoxylate/hydroxypyruvate reductase: ghrA.
* (4R)-4-Hydroxy-2-oxoglutarate <=> L-erythro-4-Hydroxyglutamate. L-erythro-4-Hydroxyglutamate + 2-Oxoglutarate <=> (4R)-4-Hydroxy-2-oxoglutarate + L-Glutamate (R05052, EC 2.6.1.1). Catalysed by aspartate aminotransferase: aspC.
* L-erythro-4-Hydroxyglutamate <=> L-1-Pyrroline-3-hydroxy-5-carboxylate. L-1-Pyrroline-3-hydroxy-5-carboxylate + NAD+ + 2 H2O <=> L-erythro-4-Hydroxyglutamate + NADH + H+ (R04444, EC 1.2.1.88). Catalysed by RHH-type transcriptional regulator, proline utilization regulon repressor / proline dehydrogenase / delta 1-pyrroline-5-carboxylate dehydrogenase: putA.
* L-erythro-4-Hydroxyglutamate <=> L-1-Pyrroline-3-hydroxy-5-carboxylate. L-1-Pyrroline-3-hydroxy-5-carboxylate + NADP+ + 2 H2O <=> L-erythro-4-Hydroxyglutamate + NADPH + H+ (R04445, EC 1.2.1.88). Catalysed by RHH-type transcriptional regulator, proline utilization regulon repressor / proline dehydrogenase / delta 1-pyrroline-5-carboxylate dehydrogenase: putA.
* L-erythro-4-Hydroxyglutamate <=> L-4-Hydroxyglutamate semialdehyde. L-erythro-4-Hydroxyglutamate + NADH + H+ <=> L-4-Hydroxyglutamate semialdehyde + NAD+ + H2O (R05051, EC 1.2.1.88). Catalysed by RHH-type transcriptional regulator, proline utilization regulon repressor / proline dehydrogenase / delta 1-pyrroline-5-carboxylate dehydrogenase: putA.
* Pyridoxine <=> Pyridoxine phosphate. ATP + Pyridoxine <=> ADP + Pyridoxine phosphate (R01909, EC 2.7.1.35). Catalysed by pyridoxine kinase: pdxY (EcWSU1_01919), pdxK (EcWSU1_03253).
* Glycine <=> L-2-Amino-3-oxobutanoic acid. Acetyl-CoA + Glycine <=> CoA + L-2-Amino-3-oxobutanoic acid (R00371, EC 2.3.1.29). Catalysed by glycine C-acetyltransferase: kbl (EcWSU1_00120).
* Glycine <=> L-Threonine. L-Threonine <=> Glycine + Acetaldehyde (R00751, EC 4.1.2.48). Catalysed by threonine aldolase: ltaE (EcWSU1_01452).
* L-Threonine <=> L-2-Amino-3-oxobutanoic acid. L-Threonine + NAD+ <=> L-2-Amino-3-oxobutanoic acid + NADH + H+ (R01465, EC 1.1.1.103). Catalysed by threonine 3-dehydrogenase: tdh (EcWSU1_00122).
* Ammonia <=> Hydroxylamine. Ammonia + NAD+ + H2O <=> Hydroxylamine + NADH + H+ (R00143, EC 1.7.99.1). Catalysed by hydroxylamine reductase: hcp (EcWSU1_01456).
* Ammonia <=> Carbamoyl phosphate. ATP + Ammonia + HCO3- <=> ADP + Carbamoyl phosphate + H2O (R00150, EC 2.7.2.2). Catalysed by carbamate kinase: arcC (EcWSU1_00472), yahI (EcWSU1_03473).
* Carbamoyl phosphate + Oxamate <=> Oxalureate. Carbamoyl phosphate + Oxamate <=> Orthophosphate + Oxalureate (R02937, EC 2.1.3.5). Catalysed by oxamate carbamoyltransferase: gatA2 (EcWSU1_01575).
* Pyruvate <=> (S)-Lactate. (S)-Lactate + 2 Ferricytochrome c <=> Pyruvate + 2 Ferrocytochrome c + 2 H+ (R00196, EC 1.1.2.3). Catalysed by L-lactate dehydrogenase (cytochrome): lldD (EcWSU1_00135).
* Acetate <=> Acetyl adenylate. ATP + Acetate <=> Diphosphate + Acetyl adenylate (R00316, EC 6.2.1.1). Catalysed by acetyl-CoA synthetase: acs.
* Acetyl adenylate <=> Acetyl-CoA. Acetyl adenylate + CoA <=> AMP + Acetyl-CoA (R00236, EC 6.2.1.1). Catalysed by acetyl-CoA synthetase: acs.
* Acetaldehyde <=> Acetate. Acetaldehyde + NAD+ + H2O <=> Acetate + NADH + H+ (R00710, EC 1.2.1.3). Catalysed by aldehyde dehydrogenase (NAD+): betB.
* Acetaldehyde <=> Acetate. Acetaldehyde + NADP+ + H2O <=> Acetate + NADPH + H+ (R00711, EC 1.2.1.-). Catalysed by aldehyde dehydrogenase: aldB (EcWSU1_00147).
* Methylphosphonate <=> alpha-D-Ribose 1-methylphosphonate 5-triphosphate. ATP + Methylphosphonate <=> alpha-D-Ribose 1-methylphosphonate 5-triphosphate + Adenine (R10185, EC 2.7.8.37). Catalysed by alpha-D-ribose 1-methylphosphonate 5-triphosphate synthase subunit PhnL: phnL (EcWSU1_00319); alpha-D-ribose 1-methylphosphonate 5-triphosphate synthase subunit PhnI: phnI (EcWSU1_00322); alpha-D-ribose 1-methylphosphonate 5-triphosphate synthase subunit PhnH: phnH (EcWSU1_00323); alpha-D-ribose 1-methylphosphonate 5-triphosphate synthase subunit PhnG: phnG (EcWSU1_00324).
* alpha-D-Ribose 1-methylphosphonate 5-triphosphate <=> alpha-D-Ribose 1-methylphosphonate 5-phosphate. alpha-D-Ribose 1-methylphosphonate 5-triphosphate + H2O <=> alpha-D-Ribose 1-methylphosphonate 5-phosphate + Diphosphate (R10186, EC 3.6.1.63). Catalysed by alpha-D-ribose 1-methylphosphonate 5-triphosphate diphosphatase: phnM (EcWSU1_00318).
* alpha-D-Ribose 1-methylphosphonate 5-phosphate <=> alpha-D-Ribose 1,2-cyclic phosphate 5-phosphate. alpha-D-Ribose 1-methylphosphonate 5-phosphate + S-Adenosyl-L-methionine + Reduced acceptor <=> alpha-D-Ribose 1,2-cyclic phosphate 5-phosphate + Methane + L-Methionine + 5'-Deoxyadenosine + Acceptor (R10204, EC 4.7.1.1). Catalysed by alpha-D-ribose 1-methylphosphonate 5-phosphate C-P lyase: phnJ (EcWSU1_00321).
* alpha-D-Ribose 1,2-cyclic phosphate 5-phosphate <=> D-Ribose 1,5-bisphosphate. alpha-D-Ribose 1,2-cyclic phosphate 5-phosphate + H2O <=> D-Ribose 1,5-bisphosphate (R10205, EC 3.1.4.55). Catalysed by phosphoribosyl 1,2-cyclic phosphate phosphodiesterase: phnP (EcWSU1_00315).
* D-Ribose 1,5-bisphosphate <=> 5-Phospho-alpha-D-ribose 1-diphosphate. D-Ribose 1,5-bisphosphate + ATP <=> 5-Phospho-alpha-D-ribose 1-diphosphate + ADP (R06836, EC 2.7.4.23). Catalysed by ribose 1,5-bisphosphokinase: phnN (EcWSU1_00317).
* Acetyl phosphate <=> Acetate. Acetyl phosphate + H2O <=> Acetate + Orthophosphate (R00317, EC 3.6.1.7). Catalysed by acylphosphatase: acyP (EcWSU1_01552).
* Pyruvate <=> Acetyl-CoA. Acetyl-CoA + Formate <=> CoA + Pyruvate (R00212, EC 2.3.1.54). Catalysed by formate C-acetyltransferase: pflB (EcWSU1_01489), tdcE (EcWSU1_03926).
* Pyruvate <=> (R)-Lactate. (R)-Lactate + NAD+ <=> Pyruvate + NADH + H+ (R00704, EC 1.1.1.28). Catalysed by D-lactate dehydrogenase (quinone): dld (EcWSU1_03045); D-lactate dehydrogenase: ldhA (EcWSU1_02044).
* Pyruvate <=> L-Cysteine. L-Cysteine + H2O <=> Hydrogen sulfide + Pyruvate + Ammonia (R00782, EC 4.4.1.1, 4.4.1.13). Catalysed by cystathionine gamma-lyase: metC; cysteine-S-conjugate beta-lyase: metC; cysteine-S-conjugate beta-lyase: malY, patB.
* L-Cystine <=> Thiocysteine. L-Cystine + H2O <=> Pyruvate + Ammonia + Thiocysteine (R02408, EC 4.4.1.1, 4.4.1.13). Catalysed by cystathionine gamma-lyase: metC; cysteine-S-conjugate beta-lyase: metC; cysteine-S-conjugate beta-lyase: malY, patB.
* L-Cysteate <=> 3-Sulfopyruvate. L-Cysteate + 2-Oxoglutarate <=> 3-Sulfopyruvate + L-Glutamate (R02433, EC 2.6.1.1). Catalysed by aspartate aminotransferase: aspC.
* D-Alanine <=> D-Alanyl-D-alanine. ATP + 2 D-Alanine <=> ADP + Orthophosphate + D-Alanyl-D-alanine (R01150, EC 6.3.2.4). Catalysed by D-alanine-D-alanine ligase: ddlB (EcWSU1_00705), ddlA (EcWSU1_00897).
* Pyruvate <=> Mercaptopyruvate. Mercaptopyruvate + Thioredoxin <=> Hydrogen sulfide + Pyruvate + Thioredoxin disulfide (R03105, EC 2.8.1.2). Catalysed by thiosulfate/3-mercaptopyruvate sulfurtransferase: sseA (EcWSU1_03339).
* L-Cysteine <=> D-Cysteine (R00903, EC 5.1.1.10). Catalysed by amino-acid racemase: ygeA.
* D-Cysteine <=> Pyruvate. D-Cysteine + H2O <=> Hydrogen sulfide + Ammonia + Pyruvate (R01874, EC 4.4.1.15). Catalysed by D-cysteine desulfhydrase: dcyD (EcWSU1_02860).
* Pyruvate <=> Acetate. Pyruvate + Ubiquinone + H2O <=> Acetate + Ubiquinol + CO2 (R03145, EC 1.2.5.1). Catalysed by pyruvate dehydrogenase (quinone): poxB (EcWSU1_01453).
* 3-Sulfinylpyruvate <=> 3-Sulfino-L-alanine. 3-Sulfino-L-alanine + 2-Oxoglutarate <=> 3-Sulfinylpyruvate + L-Glutamate (R02619, EC 2.6.1.1). Catalysed by aspartate aminotransferase: aspC.
* L-Cysteine + [Enzyme]-cysteine <=> [Enzyme]-S-sulfanylcysteine. [Enzyme]-cysteine + L-Cysteine <=> [Enzyme]-S-sulfanylcysteine + L-Alanine (R07460, EC 2.8.1.7). Catalysed by cysteine desulfurase: iscS (EcWSU1_03349).
* Pyruvate <=> (R)-Lactate. (R)-Lactate + Quinone <=> Pyruvate + Hydroquinone (R11591, EC 1.1.5.12). Catalysed by D-lactate dehydrogenase (quinone): dld.
* Mercaptopyruvate <=> L-Cysteine. L-Cysteine + 2-Oxoglutarate <=> Mercaptopyruvate + Glutamate (R00896, EC 2.6.1.1). Catalysed by aspartate aminotransferase: aspC.
* Methylglyoxal <=> Hydroxyacetone. Methylglyoxal + NADPH + H+ <=> Hydroxyacetone + NADP+ (R02528, EC 1.1.1.-). Catalysed by NADP-dependent alcohol dehydrogenase: yqhD (EcWSU1_03797).
* Phosphoenolpyruvate <=> Pyruvate. Nucleoside triphosphate + Pyruvate <=> NDP + Phosphoenolpyruvate (R02320, EC 2.7.1.40). Catalysed by pyruvate kinase: pykF, pykA.
* Oxaloacetate <=> L-Aspartate. L-Aspartate + H2O + Oxygen <=> Oxaloacetate + Ammonia + Hydrogen peroxide (R00357, EC 1.4.3.16). Catalysed by L-aspartate oxidase: nadB.
* 2-Oxoglutarate <=> Succinyl-CoA. 2-Oxoglutarate + CoA + NAD+ <=> Succinyl-CoA + CO2 + NADH + H+ (R08549, EC 1.2.1.105). Catalysed by 2-oxoglutarate dehydrogenase E1 component: sucA; dihydrolipoyl dehydrogenase: lpdA; 2-oxoglutarate dehydrogenase E2 component (dihydrolipoamide succinyltransferase): sucB.
* D-Glutamate <=> D-Glutamine. D-Glutamine + H2O <=> D-Glutamate + Ammonia (R01579, EC 3.5.1.2). Catalysed by glutaminase: glsA.
* L-Glutamine <=> D-Glutamine (R00579, EC 5.1.1.10). Catalysed by amino-acid racemase: ygeA.
* 5'-Methylthioadenosine <=> 5'-S-Methyl-5'-thioinosine. 5'-Methylthioadenosine + H2O <=> 5'-S-Methyl-5'-thioinosine + Ammonia (R09660, EC 3.5.4.31). Catalysed by 5-methylthioadenosine/S-adenosylhomocysteine deaminase: mtaD (EcWSU1_02069).
* Succinate semialdehyde <=> 2,4-Dihydroxyhept-2-enedioate. Succinate semialdehyde + Pyruvate <=> 2,4-Dihydroxyhept-2-enedioate (R01647, EC 4.1.2.52). Catalysed by 4-hydroxy-2-oxoheptanedioate aldolase: hpcH (EcWSU1_00552).
* 4-Hydroxybutanoic acid <=> Succinate semialdehyde. 4-Hydroxybutanoic acid + NAD+ <=> Succinate semialdehyde + NADH + H+ (R01644, EC 1.1.1.61). Catalysed by 4-hydroxybutyrate dehydrogenase / sulfolactaldehyde 3-reductase: yihU.
* 2-Methylprop-2-enoyl-CoA <=> (S)-3-Hydroxyisobutyryl-CoA. 2-Methylprop-2-enoyl-CoA + H2O <=> (S)-3-Hydroxyisobutyryl-CoA (R04224, EC 4.2.1.17). Catalysed by enoyl-CoA hydratase: paaF; 3-hydroxyacyl-CoA dehydrogenase / enoyl-CoA hydratase / 3-hydroxybutyryl-CoA epimerase: fadJ; 3-hydroxyacyl-CoA dehydrogenase / enoyl-CoA hydratase / 3-hydroxybutyryl-CoA epimerase / enoyl-CoA isomerase: fadB.
* (S)-Methylmalonate semialdehyde <=> Propanoyl-CoA. (S)-Methylmalonate semialdehyde + CoA + NAD+ <=> Propanoyl-CoA + CO2 + NADH + H+ (R00935, EC 1.2.1.27). Catalysed by malonate-semialdehyde dehydrogenase (acetylating) / methylmalonate-semialdehyde dehydrogenase: iolA1.
* (S)-Methylmalonate semialdehyde <=> Methylmalonate. (S)-Methylmalonate semialdehyde + NAD+ + H2O <=> Methylmalonate + NADH + H+ (R03869, EC 1.2.1.3). Catalysed by aldehyde dehydrogenase (NAD+): betB.
* (9Z,12Z,15Z)-Octadecatrienoic acid <=> Phosphatidylcholine. Phosphatidylcholine + H2O <=> 1-Acyl-sn-glycero-3-phosphocholine + (9Z,12Z,15Z)-Octadecatrienoic acid (R07859, EC 3.1.1.4). Catalysed by phospholipase A1/A2: pldA (EcWSU1_04360).
* (9Z,12Z,15Z)-Octadecatrienoic acid <=> Phosphatidylcholine. Phosphatidylcholine + H2O <=> 2-Acyl-sn-glycero-3-phosphocholine + (9Z,12Z,15Z)-Octadecatrienoic acid (R07860, EC 3.1.1.32). Catalysed by phospholipase A1/A2: pldA.
* D-Phenylalanine <=> Phenylpyruvate. D-Phenylalanine + H2O + Quinone <=> Phenylpyruvate + Ammonia + Hydroquinone (R01374, EC 1.4.5.1). Catalysed by D-amino-acid dehydrogenase: dadA (EcWSU1_02717).
* Phenylacetic acid <=> Phenylacetaldehyde. Phenylacetaldehyde + NAD+ + H2O <=> Phenylacetic acid + NADH + H+ (R02536, EC 1.2.1.39). Catalysed by phenylacetaldehyde dehydrogenase: feaB (EcWSU1_02049).
* L-Phenylalanine <=> N-Acetyl-L-phenylalanine. Acetyl-CoA + L-Phenylalanine <=> CoA + N-Acetyl-L-phenylalanine (R00693, EC 2.3.1.53). Catalysed by L-phenylalanine/L-methionine N-acetyltransferase: yhhY (EcWSU1_04222).
* L-Phenylalanine <=> 2-Phenylacetamide. L-Phenylalanine + Oxygen <=> 2-Phenylacetamide + CO2 (R00698, EC 1.11.1.21). Catalysed by catalase-peroxidase: katG (EcWSU1_04420).
* 4-Hydroxyphenylacetaldehyde <=> 4-Hydroxyphenylacetate. 4-Hydroxyphenylacetaldehyde + NAD+ + H2O <=> 4-Hydroxyphenylacetate + NADH + H+ (R02695, EC 1.2.1.39). Catalysed by phenylacetaldehyde dehydrogenase: feaB.
* 4-Hydroxyphenylacetate <=> 3,4-Dihydroxyphenylacetate. 4-Hydroxyphenylacetate + Oxygen + NADH + H+ <=> 3,4-Dihydroxyphenylacetate + NAD+ + H2O (R02698, EC 1.14.14.9). Catalysed by 4-hydroxyphenylacetate 3-monooxygenase: hpaB (EcWSU1_00548); flavin reductase (NADH): hpaC.
* Mandelonitrile <=> Prunasin. Prunasin + H2O <=> Mandelonitrile + D-Glucose (R02558, EC 3.2.1.21). Catalysed by beta-glucosidase: bglX (EcWSU1_03044).
* Prunasin <=> Amygdalin. Prunasin + D-Glucose <=> Amygdalin + H2O (R02985, EC 3.2.1.21). Catalysed by beta-glucosidase: bglX.
* Quercetin <=> Isoquercitrin. Isoquercitrin + H2O <=> Quercetin + beta-D-Glucose (R13065, EC 3.2.1.21). Catalysed by beta-glucosidase: bglX.
* 4-Coumaryl alcohol <=> p-Hydroxyphenyl lignin (R04007, EC 1.11.1.21). Catalysed by catalase-peroxidase: katG.
* Coniferyl alcohol <=> Guaiacyl lignin (R02596, EC 1.11.1.21). Catalysed by catalase-peroxidase: katG.
* Sinapyl alcohol <=> Syringyl lignin (R03919, EC 1.11.1.21). Catalysed by catalase-peroxidase: katG.
* Itaconate <=> Itaconyl-CoA. ATP + Itaconate + CoA <=> ADP + Orthophosphate + Itaconyl-CoA (R02404, EC 6.2.1.5). Catalysed by succinyl-CoA synthetase alpha subunit: sucD; succinyl-CoA synthetase beta subunit: sucC.
* Glycerone phosphate <=> Methylglyoxal. Glycerone phosphate <=> Methylglyoxal + Orthophosphate (R01016, EC 4.2.3.3). Catalysed by methylglyoxal synthase: mgsA (EcWSU1_01545).
* 2-Deoxy-5-keto-D-gluconic acid 6-phosphate <=> 2-Deoxy-5-keto-D-gluconic acid. 2-Deoxy-5-keto-D-gluconic acid + ATP <=> 2-Deoxy-5-keto-D-gluconic acid 6-phosphate + ADP (R05661, EC 2.7.1.92). Catalysed by 5-dehydro-2-deoxygluconokinase: iolC (EcWSU1_03310).
* D-Ribulose 5-phosphate <=> D-Ribulose. ATP + D-Ribulose <=> ADP + D-Ribulose 5-phosphate (R01526, EC 2.7.1.16). Catalysed by L-ribulokinase: araB (EcWSU1_00676).
* GTP <=> GMP. GTP + H2O <=> GMP + Diphosphate (R00426, EC 3.6.1.9). Catalysed by nucleoside triphosphate diphosphatase: mazG.
* GTP <=> Guanosine 3'-diphosphate 5'-triphosphate. ATP + GTP <=> AMP + Guanosine 3'-diphosphate 5'-triphosphate (R00429, EC 2.7.6.5). Catalysed by GTP pyrophosphokinase: relA (EcWSU1_03590); GTP diphosphokinase / guanosine-3',5'-bis(diphosphate) 3'-diphosphatase: spoT (EcWSU1_00090).
* Guanosine 3'-diphosphate 5'-triphosphate <=> Guanosine 3',5'-bis(diphosphate). Guanosine 3'-diphosphate 5'-triphosphate + H2O <=> Guanosine 3',5'-bis(diphosphate) + Orthophosphate (R03409, EC 3.6.1.11, 3.6.1.40). Catalysed by exopolyphosphatase / guanosine-5'-triphosphate,3'-diphosphate pyrophosphatase: ppx (EcWSU1_03299), gppA (EcWSU1_04391).
* Guanosine 3',5'-bis(diphosphate) <=> GDP. Guanosine 3',5'-bis(diphosphate) + H2O <=> GDP + Diphosphate (R00336, EC 3.1.7.2). Catalysed by GTP diphosphokinase / guanosine-3',5'-bis(diphosphate) 3'-diphosphatase: spoT.
* GDP <=> GTP. GTP + Pyruvate <=> GDP + Phosphoenolpyruvate (R00430, EC 2.7.1.40). Catalysed by pyruvate kinase: pykF, pykA.
* GTP <=> 3',5'-Cyclic GMP. GTP <=> 3',5'-Cyclic GMP + Diphosphate (R00434, EC 4.6.1.1). Catalysed by adenylate cyclase, class 1: cyaA (EcWSU1_04370).
* GMP <=> Guanosine. ATP + Guanosine <=> ADP + GMP (R01228, EC 2.7.1.73). Catalysed by inosine kinase: gsk (EcWSU1_01013).
* Guanine <=> GMP. GMP + Diphosphate <=> Guanine + 5-Phospho-alpha-D-ribose 1-diphosphate (R01229, EC 2.4.2.22, 2.4.2.8). Catalysed by hypoxanthine phosphoribosyltransferase: hpt (EcWSU1_00743); xanthine phosphoribosyltransferase: gpt (EcWSU1_00848).
* Xanthine <=> Xanthosine 5'-phosphate. Xanthosine 5'-phosphate + Diphosphate <=> Xanthine + 5-Phospho-alpha-D-ribose 1-diphosphate (R02142, EC 2.4.2.22, 2.4.2.8). Catalysed by hypoxanthine phosphoribosyltransferase: hpt; xanthine phosphoribosyltransferase: gpt.
* Xanthosine 5'-phosphate <=> Xanthosine. Xanthosine 5'-phosphate + H2O <=> Xanthosine + Orthophosphate (R02719, EC 3.1.3.5). Catalysed by 5'-nucleotidase: nagD; 5'/3'-nucleotidase: surE; 5'-nucleotidase / UDP-sugar diphosphatase: ushA.
* Xanthosine <=> Xanthine. Xanthosine + Orthophosphate <=> Xanthine + alpha-D-Ribose 1-phosphate (R02297, EC 2.4.2.1). Catalysed by purine-nucleoside phosphorylase: xapA; purine-nucleoside phosphorylase: deoD; purine/pyrimidine-nucleoside phosphorylase: yaiE.
* dGTP <=> dGMP. dGTP + H2O <=> dGMP + Diphosphate (R01855, EC 3.6.1.-). Catalysed by XTP/dITP diphosphohydrolase: rdgB (EcWSU1_03754).
* dGTP <=> Deoxyguanosine. dGTP + H2O <=> Deoxyguanosine + Triphosphate (R01856, EC 3.1.5.1). Catalysed by dGTPase: dgt (EcWSU1_00771).
* Deoxyguanosine <=> dGMP. dGMP + H2O <=> Deoxyguanosine + Orthophosphate (R01968, EC 3.1.3.5, 3.1.3.89). Catalysed by 5'-nucleotidase: nagD; 5'/3'-nucleotidase: surE; 5'-deoxynucleotidase: yfbR (EcWSU1_03164); 5'-nucleotidase / UDP-sugar diphosphatase: ushA.
* Deoxyguanosine <=> Guanine. Deoxyguanosine + Orthophosphate <=> Guanine + 2-Deoxy-D-ribose 1-phosphate (R01969, EC 2.4.2.1). Catalysed by purine-nucleoside phosphorylase: xapA; purine-nucleoside phosphorylase: deoD.
* GTP <=> dGTP. GTP + Formate <=> dGTP + CO2 + H2O (R11633, EC 1.1.98.6). Catalysed by ribonucleoside-triphosphate reductase (formate): nrdD (EcWSU1_00452).
* Dihydrofolate <=> Folate. Dihydrofolate + NAD+ <=> Folate + NADH + H+ (R02235, EC 1.5.1.3). Catalysed by dihydrofolate reductase: folA.
* Folate <=> Tetrahydrofolate. Tetrahydrofolate + 2 NAD+ <=> Folate + 2 NADH + 2 H+ (R00937, EC 1.5.1.3). Catalysed by dihydrofolate reductase: folA.
* Tetrahydrofolate <=> 10-Formyltetrahydrofolate. 10-Formyltetrahydrofolate + H2O <=> Formate + Tetrahydrofolate (R00944, EC 3.5.1.10). Catalysed by formyltetrahydrofolate deformylase: purU (EcWSU1_02595).
* Folinic acid <=> 5,10-Methenyltetrahydrofolate. ATP + Folinic acid + H+ <=> ADP + Orthophosphate + 5,10-Methenyltetrahydrofolate (R02301, EC 6.3.3.2). Catalysed by 5-formyltetrahydrofolate cyclo-ligase: ygfA (EcWSU1_03709).
* Tetrahydrofolate <=> 10-Formyltetrahydrofolate. L-Methionyl-tRNA + 10-Formyltetrahydrofolate <=> Tetrahydrofolate + N-Formylmethionyl-tRNA (R03940, EC 2.1.2.9). Catalysed by methionyl-tRNA formyltransferase: fmt (EcWSU1_04089).
* Tetrahydrofolate <=> 5,10-Methenyltetrahydrofolate. 5'-Phosphoribosylglycinamide + 5,10-Methenyltetrahydrofolate + H2O <=> 5'-Phosphoribosyl-N-formylglycinamide + Tetrahydrofolate (R04326, EC 2.1.2.2). Catalysed by phosphoribosylglycinamide formyltransferase 1: purN.
* Folate <=> Tetrahydrofolate. Tetrahydrofolate + 2 NADP+ <=> Folate + 2 NADPH + 2 H+ (R00940, EC 1.5.1.3). Catalysed by dihydrofolate reductase: folA.
* Dihydrofolate <=> Folate. Dihydrofolate + NADP+ <=> Folate + NADPH + H+ (R02236, EC 1.5.1.3). Catalysed by dihydrofolate reductase: folA.
* Thiosulfate <=> Sulfite. Thiosulfate + Cyanide ion <=> Sulfite + Thiocyanate (R01931, EC 2.8.1.1). Catalysed by thiosulfate/3-mercaptopyruvate sulfurtransferase: sseA; thiosulfate sulfurtransferase: glpE (EcWSU1_04208).
* P1,P4-Bis(5'-adenosyl)tetraphosphate <=> ADP. P1,P4-Bis(5'-adenosyl)tetraphosphate + H2O <=> 2 ADP (R00125, EC 3.6.1.41). Catalysed by bis(5'-nucleosyl)-tetraphosphatase (symmetrical): apaH (EcWSU1_00664).
* AMP <=> Adenine. AMP + H2O <=> Adenine + D-Ribose 5-phosphate (R00182, EC 3.2.2.4). Catalysed by AMP nucleosidase: amn (EcWSU1_02932); pyrimidine/purine-5'-nucleotide nucleosidase: ygdH (EcWSU1_03604).
* Adenosine <=> Adenine. Adenosine + Orthophosphate <=> Adenine + alpha-D-Ribose 1-phosphate (R01561, EC 2.4.2.1). Catalysed by purine-nucleoside phosphorylase: xapA; purine-nucleoside phosphorylase: deoD; purine-nucleoside/S-methyl-5'-thioadenosine phosphorylase / adenosine deaminase: yfiH; purine/pyrimidine-nucleoside phosphorylase: yaiE.
* AMP <=> Adenine. AMP + Diphosphate <=> Adenine + 5-Phospho-alpha-D-ribose 1-diphosphate (R00190, EC 2.4.2.7). Catalysed by adenine phosphoribosyltransferase: apt (EcWSU1_01005).
* ATP <=> AMP. ATP + H2O <=> AMP + Diphosphate (R00087, EC 3.6.1.9). Catalysed by nucleoside triphosphate diphosphatase: mazG.
* ATP <=> 3',5'-Cyclic AMP. ATP <=> 3',5'-Cyclic AMP + Diphosphate (R00089, EC 4.6.1.1). Catalysed by adenylate cyclase, class 1: cyaA.
* 3',5'-Cyclic AMP <=> AMP. 3',5'-Cyclic AMP + H2O <=> AMP (R00191, EC 3.1.4.53). Catalysed by 3',5'-cyclic-AMP phosphodiesterase: EcWSU1_01095, icc (EcWSU1_03823).
* dATP <=> dADP. dATP + Pyruvate <=> dADP + Phosphoenolpyruvate (R01138, EC 2.7.1.40). Catalysed by pyruvate kinase: pykF, pykA.
* dADP <=> dAMP. ATP + dAMP <=> ADP + dADP (R01547, EC 2.7.4.3). Catalysed by adenylate kinase: adk.
* dAMP <=> Deoxyadenosine. dAMP + H2O <=> Deoxyadenosine + Orthophosphate (R02088, EC 3.1.3.5, 3.1.3.89). Catalysed by 5'-nucleotidase: nagD; 5'/3'-nucleotidase: surE; 5'-deoxynucleotidase: yfbR; 5'-nucleotidase / UDP-sugar diphosphatase: ushA.
* Deoxyadenosine <=> Deoxyinosine. Deoxyadenosine + H2O <=> Deoxyinosine + Ammonia (R02556, EC 3.5.4.4). Catalysed by adenosine deaminase: add.
* Deoxyadenosine <=> Adenine. Deoxyadenosine + Orthophosphate <=> Adenine + 2-Deoxy-D-ribose 1-phosphate (R02557, EC 2.4.2.1). Catalysed by purine-nucleoside phosphorylase: xapA; purine-nucleoside phosphorylase: deoD.
* ATP <=> dATP. ATP + Formate <=> dATP + CO2 + H2O (R11634, EC 1.1.98.6). Catalysed by ribonucleoside-triphosphate reductase (formate): nrdD.
* Methanesulfonic acid <=> Sulfite. Methanesulfonic acid + Reduced FMN + Oxygen <=> FMN + Sulfite + H2O + Formaldehyde (R10206, EC 1.14.14.34, 1.14.14.5). Catalysed by FMN reductase: ssuE (EcWSU1_01527); alkanesulfonate monooxygenase: ssuD (EcWSU1_01525).
* Dimethyl sulfide <=> Dimethyl sulfoxide. Dimethyl sulfide + Menaquinone + H2O <=> Dimethyl sulfoxide + Menaquinol (R09501, EC 1.8.5.3). Catalysed by anaerobic dimethyl sulfoxide reductase subunit A: dmsA (EcWSU1_01481); anaerobic dimethyl sulfoxide reductase subunit B: dmsB (EcWSU1_01482), dmsB (EcWSU1_02006); anaerobic dimethyl sulfoxide reductase subunit C: dmsC (EcWSU1_01483).
* L-Methionine <=> L-Methionine S-oxide. L-Methionine + Thioredoxin disulfide + H2O <=> L-Methionine S-oxide + Thioredoxin (R02025, EC 1.8.4.14). Catalysed by L-methionine (R)-S-oxide reductase: yebR (EcWSU1_02758).
* Cob(I)yrinate a,c diamide <=> Adenosyl cobyrinate a,c diamide. Cob(I)yrinate a,c diamide + ATP <=> Adenosyl cobyrinate a,c diamide + Triphosphate (R05220, EC 2.5.1.17). Catalysed by cob(I)alamin adenosyltransferase: btuR.
* 1-(5'-Phosphoribosyl)-5-amino-4-imidazolecarboxamide <=> 5-Amino-4-imidazolecarboxyamide. 1-(5'-Phosphoribosyl)-5-amino-4-imidazolecarboxamide + Diphosphate <=> 5-Amino-4-imidazolecarboxyamide + 5-Phospho-alpha-D-ribose 1-diphosphate (R04378, EC 2.4.2.7). Catalysed by adenine phosphoribosyltransferase: apt.
* IMP <=> Inosine. ATP + Inosine <=> ADP + IMP (R01131, EC 2.7.1.73). Catalysed by inosine kinase: gsk.
* Hypoxanthine <=> Adenine. Adenine + H2O <=> Hypoxanthine + Ammonia (R01244, EC 3.5.4.2). Catalysed by adenine deaminase: ade (EcWSU1_03026).
* Hypoxanthine <=> Deoxyinosine. Deoxyinosine + Orthophosphate <=> Hypoxanthine + 2-Deoxy-D-ribose 1-phosphate (R02748, EC 2.4.2.1). Catalysed by purine-nucleoside phosphorylase: xapA; purine-nucleoside phosphorylase: deoD.
* IMP <=> Hypoxanthine. IMP + Diphosphate <=> Hypoxanthine + 5-Phospho-alpha-D-ribose 1-diphosphate (R01132, EC 2.4.2.8). Catalysed by hypoxanthine phosphoribosyltransferase: hpt.
* IMP <=> GMP. IMP + Ammonia + NADP+ <=> GMP + NADPH + H+ (R01134, EC 1.7.1.7). Catalysed by GMP reductase: guaC (EcWSU1_00717).
* Dimethylallyl diphosphate <=> tRNA containing 6-isopentenyladenosine. Dimethylallyl diphosphate + tRNA adenine <=> Diphosphate + tRNA containing 6-isopentenyladenosine (R01122, EC 2.5.1.75). Catalysed by tRNA dimethylallyltransferase: miaA (EcWSU1_00371).
* 3-Methyl-2-oxobutanoic acid <=> L-Valine. L-Valine + Pyruvate <=> 3-Methyl-2-oxobutanoic acid + L-Alanine (R01215, EC 2.6.1.66). Catalysed by valine--pyruvate aminotransferase: avtA (EcWSU1_00164); alanine-synthesizing transaminase: yfbQ.
* 2-Oxobutanoate <=> Propanoyl-CoA. 2-Oxobutanoate + CoA <=> Propanoyl-CoA + Formate (R06987, EC 2.3.1.54). Catalysed by formate C-acetyltransferase: pflB, tdcE.
* alpha-D-Glucose <=> D-Fructose (R00878, EC 5.3.1.5). Catalysed by xylose isomerase: xylA (EcWSU1_00171).
* D-Fructose <=> D-Fructose 6-phosphate. ATP + D-Fructose <=> ADP + D-Fructose 6-phosphate (R00760, EC 2.7.1.4). Catalysed by fructokinase: cscK (EcWSU1_00506), mak (EcWSU1_00912), scrK (EcWSU1_02286), mak (EcWSU1_03680).
* D-Fructose 1-phosphate <=> Glycerone phosphate. D-Fructose 1-phosphate <=> Glycerone phosphate + D-Glyceraldehyde (R02568, EC 4.1.2.13). Catalysed by fructose-bisphosphate aldolase, class II: fbaA; fructose-bisphosphate aldolase, class I: fbaB.
* D-Fructose 1-phosphate <=> D-Fructose 1,6-bisphosphate. ATP + D-Fructose 1-phosphate <=> ADP + D-Fructose 1,6-bisphosphate (R13203, EC 2.7.1.56). Catalysed by 1-phosphofructokinase: fruK (EcWSU1_03076).
* D-Mannose <=> D-Mannose 6-phosphate. Protein N(pi)-phospho-L-histidine + D-Mannose <=> Protein histidine + D-Mannose 6-phosphate (R02630, EC 2.7.1.191). Catalysed by mannose PTS system EIIA component: manX (EcWSU1_00653); mannose PTS system EIIAB component: manX (EcWSU1_02741); mannose PTS system EIIC component: sorA (EcWSU1_00651), manY (EcWSU1_02742); mannose PTS system EIID component: manZ (EcWSU1_02743).

Name of this pathway: Metabolic pathways - Enterobacter ludwigii EcWSU1
KEGG pathway eec01100
